Lactobacillus helveticus CNRZ32 (Tjmoutinho/Lactobacillus): genome-scale metabolic model of Lactobacillus helveticus CNRZ32
File 326425.4.xml in the GitHub repository Tjmoutinho/Lactobacillus.

The model has 978 reactions, 1068 metabolites and 450 genes. Metabolites by compartment: cytosol 978, extracellular 90.
The model file names no subsystems; reactions are grouped by the subsystem or pathway that their identifiers have in BiGG, VMH, KEGG or MetaCyc, so a group may be only a fragment of its pathway.

Subsystems (reactions, genes):
- Reactions with no subsystem: 279, 200
- Transport: 92, 52
- Exchange and demand reactions: 91, 0
- Purine metabolism: 51, 43
- Pyrimidine metabolism: 37, 37
- Porphyrin and chlorophyll metabolism: 24, 1
- Fatty acid biosynthesis: 18, 4
- Glycolysis / Gluconeogenesis: 17, 27
- Glycine, serine and threonine metabolism: 15, 14
- Pentose phosphate pathway: 14, 15
- Galactose metabolism: 13, 12
- Folate biosynthesis: 12, 6
- Amino sugar and nucleotide sugar metabolism: 12, 10
- Cysteine and methionine metabolism: 11, 14
- Pantothenate and CoA biosynthesis: 11, 6
- Starch and sucrose metabolism: 10, 8
- Nicotinate and nicotinamide metabolism: 10, 10
- Glycerophospholipid metabolism: 9, 8
- Arginine and proline metabolism: 9, 10
- One carbon pool by folate: 9, 8
- Terpenoid backbone biosynthesis: 9, 8
- Alanine, aspartate and glutamate metabolism: 8, 8
- Pyruvate metabolism: 8, 11
- Peptidoglycan biosynthesis: 7, 4
- Lysine biosynthesis: 7, 4
- Naphthalene degradation: 7, 2
- Ubiquinone and other terpenoid-quinone biosynthesis: 7, 2
- Propanoate metabolism: 6, 10
- Tryptophan metabolism: 6, 4
- Vitamin B6 metabolism: 6, 3
- Fatty acid elongation: 6, 1
- Fructose and mannose metabolism: 6, 6
- Anthocyanin biosynthesis: 6, 1
- Pentose and glucuronate interconversions: 6, 7
- Histidine metabolism: 6, 7
- Thiamine metabolism: 6, 8
- Streptomycin biosynthesis: 5, 6
- Sphingolipid metabolism: 4, 3
- Primary bile acid biosynthesis: 4, 1
- Atrazine degradation: 4, 3
- Retinol metabolism: 4, 2
- Valine, leucine and isoleucine degradation: 4, 2
- Phenylalanine metabolism: 3, 4
- Geraniol degradation: 3, 1
- Glyoxylate and dicarboxylate metabolism: 3, 4
- Chloroalkane and chloroalkene degradation: 3, 2
- Drug metabolism - cytochrome P450: 3, 1
- Glutathione metabolism: 3, 3
- Tyrosine metabolism: 3, 3
- D-Glutamine and D-glutamate metabolism: 3, 3
- Limonene and pinene degradation: 2, 1
- Methane metabolism: 2, 4
- Ascorbate and aldarate metabolism: 2, 2
- Taurine and hypotaurine metabolism: 2, 5
- Fatty Acid Degradation: 2, 2
- Steroid biosynthesis: 2, 1
- Riboflavin metabolism: 2, 1
- Carbon fixation in photosynthetic organisms: 2, 2
- Ether lipid metabolism: 2, 1
- superpathway of chorismate metabolism: 2, 1
- Polycyclic aromatic hydrocarbon degradation: 2, 1
- D-Alanine metabolism: 2, 2
- Carotenoid biosynthesis: 2, 2
- Glycerolipid metabolism: 2, 4
- Glycosphingolipid biosynthesis - ganglio series: 2, 2
- Benzoate degradation: 2, 2
- Zeatin biosynthesis: 2, 1
- Drug metabolism - other enzymes: 2, 3
- S-adenosyl-L-methionine cycle I: 1, 1
- (aminomethyl)phosphonate degradation: 1, 1
- beta-Alanine metabolism: 1, 1
- Phosphonate and phosphinate metabolism: 1, 1
- pyruvate fermentation to opines: 1, 1
- L-proline biosynthesis II (from arginine): 1, 2
- poly(ribitol phosphate) wall teichoic acid biosynthesis I (B. subtilis): 1, 1
- fructan biosynthesis: 1, 2
- glycerol degradation I: 1, 1
- citrate lyase activation: 1, 1
- Clavulanic acid biosynthesis: 1, 1
- Aminobenzoate degradation: 1, 1
- Synthesis and degradation of ketone bodies: 1, 1
- Phenylalanine, tyrosine and tryptophan biosynthesis: 1, 1
- succinoglycan biosynthesis: 1, 1
- Lysine degradation: 1, 0
- Flavone and flavonol biosynthesis: 1, 1
- Butanoate metabolism: 1, 1
- rubber biosynthesis: 1, 1
- Nitrogen metabolism: 1, 1
- sophoraflavanone G biosynthesis: 1, 1
- glycerol degradation V: 1, 2
- heterolactic fermentation: 1, 1
- ATP biosynthesis: 1, 5
- Citrate cycle (TCA cycle): 1, 1
- Lipopolysaccharide biosynthesis: 1, 1
- superpathway of methylglyoxal degradation: 1, 1
- dibenzothiophene desulfurization: 1, 1
- lactose degradation II: 1, 1
- Cyanoamino acid metabolism: 1, 1
- Metabolism of xenobiotics by cytochrome P450: 1, 1
- L-methionine salvage from L-homocysteine: 1, 2
- L-lysine biosynthesis V: 1, 1
- Styrene degradation: 1, 1
- C5-Branched dibasic acid metabolism: 1, 1
- sedoheptulose bisphosphate bypass: 1, 3
- pentose phosphate pathway (oxidative branch) I: 1, 1
- 2'-deoxymugineic acid phytosiderophore biosynthesis: 1, 2
- superpathway of pentose and pentitol degradation: 1, 1
- L-leucine degradation I: 1, 0
- enterobacterial common antigen biosynthesis: 1, 0
- L-isoleucine degradation I: 1, 0

Biomass reaction GramPositiveBiomass auto biomass: 41.2914 ATP + 0.00793966 NAD + 0.00793966 NADP + 0.00793966 CoA + 0.00793966 FAD + 0.00793966 Pyridoxal phosphate + 0.00793966 S-Adenosyl-L-methionine + 0.261005 L-Glutamate + 0.00793966 Heme + 0.00793966 Mn2+ + 0.409331 Glycine + 0.00793966 Zn2+ + 0.267561 L-Alanine + 0.0424026 GTP + 0.323695 L-Lysine + 0.148326 L-Aspartate + 0.00793966 GSH + 0.00793966 Sulfate + 0.193398 L-Arginine + 0.0261242 CTP + 0.261005 L-Glutamine + 0.216753 L-Serine + 0.00793966 TPP + 0.00793966 Cu2+ + 0.113498 L-Methionine + 0.0282247 UTP + 0.00793966 Ca2+ + 0.0544956 L-Tryptophan + 0.176189 L-Phenylalanine + 41.257 H+ + 0.11104 L-Tyrosine + 0.056954 L-Cysteine + 0.00793966 Tetrahydrofolate + 0.00793966 Cl- + 0.34746 L-Leucine + 0.0169594 dATP + 0.00793966 Putrescine + 0.0819482 L-Histidine + 0.161028 L-Proline + 0.148326 L-Asparagine + 0.00793966 Co2+ + 0.307716 L-Valine + 0.186842 L-Threonine + 0.00793966 Calomide + 0.00793966 10-Formyltetrahydrofolate + 0.00793966 K+ + 0.00793966 Riboflavin + 0.00991762 dGTP + 0.00793966 Mg + 0.00793966 Spermidine + 0.270429 L-Isoleucine + 0.00793966 5-Methyltetrahydrofolate + 0.00991762 dCTP + 0.0169594 TTP + 0.00793966 Siroheme + 0.00180606 Bactoprenyl diphosphate + 0.00793966 Fe2+ + 0.00793966 fe3 + 0.00180606 tcam + 0.00793966 ACP + 0.00793966 2-Demethylmenaquinone 8 + 0.00793966 Menaquinone 8 + 0.00858713 phosphatidylethanolamine dioctadecanoyl + 0.00858713 Phosphatidylglycerol dioctadecanoyl + 0.00793966 Ubiquinone-8 + 0.00180606 Peptidoglycan polymer (n subunits) + 0.00180606 glycerol teichoic acid (n=45), linked, unsubstituted + 0.00180606 glycerol teichoic acid (n=45), linked, D-ala substituted + 0.00180606 glycerol teichoic acid (n=45), linked, glucose substituted + 0.00858713 Diisoheptadecanoylphosphatidylethanolamine + 0.00858713 Dianteisoheptadecanoylphosphatidylethanolamine + 0.00858713 Diisoheptadecanoylphosphatidylglycerol + 0.00858713 Dianteisoheptadecanoylphosphatidylglycerol + 0.00180606 Stearoyllipoteichoic acid (n=24), linked, unsubstituted + 0.00180606 Isoheptadecanoyllipoteichoic acid (n=24), linked, unsubstituted + 0.00180606 Anteisoheptadecanoyllipoteichoic acid (n=24), linked, unsubstituted + 0.00180606 Stearoyllipoteichoic acid (n=24), linked, glucose substituted + 0.00180606 Isoheptadecanoyllipoteichoic acid (n=24), linked, glucose substituted + 0.00180606 Anteisoheptadecanoyllipoteichoic acid (n=24), linked, glucose substituted + 0.00180606 Stearoyllipoteichoic acid (n=24), linked, N-acetyl-D-glucosamine + 0.00180606 Isoheptadecanoyllipoteichoic acid (n=24), linked, N-acetyl-D-glucosamine + 0.00180606 Anteisoheptadecanoyllipoteichoic acid (n=24), linked, N-acetyl-D-glucosamine + 0.00180606 Stearoyllipoteichoic acid (n=24), linked, D-alanine substituted + 0.00180606 Isoheptadecanoyllipoteichoic acid (n=24), linked, D-alanine substituted + 0.00180606 Anteisoheptadecanoyllipoteichoic acid (n=24), linked, D-alanine substituted + 0.00858713 Stearoylcardiolipin (B. subtilis) + 0.00858713 Isoheptadecanoylcardiolipin (B. subtilis) + 0.00858713 Anteisoheptadecanoylcardiolipin (B. subtilis) + Protein biosynthesis + DNA replication + RNA transcription => 45.354 H2O + 41.257 ADP + 41.2491 Phosphate + 0.1849 PPi + 0.00793966 Dimethylbenzimidazole + 0.00793966 Cobinamide + Biomass + 0.00793966 apo-ACP + 0.00722423 Peptidoglycan polymer (n-1 subunits)